Model Exported from COBRA Toolbox (hongzhonglu/yeast_GEM_multi_omics_analysis): genome-scale metabolic model of Saccharomyces cerevisiae S288C
File BY4741_Unstressed_1784042189_BY11.xml in the GitHub repository hongzhonglu/yeast_GEM_multi_omics_analysis.

The model has 2230 reactions, 2146 metabolites and 680 genes. Metabolites by compartment: cytoplasm 2146.

Subsystems (reactions, genes):
- Exchange reaction: 273, 0
- Transport [c, e]: 191, 77
- SLIME reaction: 188, 0
- Glycerophospholipid metabolism: 123, 21
- Transport [c, m]: 100, 21
- Transport [erm, lp]: 78, 0
- Transport [c, erm]: 72, 3
- Transport [ce, erm]: 60, 2
- Glycerolipid metabolism: 58, 14
- Purine metabolism: 55, 35
- Transport [c, n]: 49, 0
- Pyrimidine metabolism: 47, 22
- Transport [er, g]: 40, 0
- Transport [erm, gm]: 40, 3
- Transport [erm, vm]: 40, 0
- Transport [c, lp]: 34, 0
- Transport [c, ce]: 30, 6
- Transport [erm, mm]: 30, 0
- Transport [c, p]: 28, 1
- Transport [c, v]: 27, 5
- tRNA metabolism: 26, 26
- Transport [c, er]: 26, 2
- Glycine, serine and threonine metabolism: 25, 21
- Glycolysis / gluconeogenesis: 24, 40
- Terpenoid backbone biosynthesis: 22, 11
- Steroid biosynthesis: 21, 16
- Cysteine and methionine metabolism: 20, 22
- Valine, leucine and isoleucine metabolism: 20, 10
- Inositol phosphate metabolism: 20, 6
- Phenylalanine, tyrosine and tryptophan biosynthesis: 17, 13
- Arginine and proline metabolism: 16, 9
- Pentose phosphate pathway: 15, 20
- Biosynthesis of unsaturated fatty acids: 14, 4
- Transport [c, mm]: 14, 0
- Folate biosynthesis: 13, 10
- Fatty acid biosynthesis: 13, 8
- Citrate cycle (TCA cycle): 13, 18
- Thiamine metabolism: 13, 7
- Transport [c, vm]: 13, 0
- Histidine metabolism: 12, 9
- Sulfur metabolism: 12, 11
- Transport [c, g]: 12, 1
- Fatty acid ester pathway: 12, 17
- Riboflavin metabolism: 10, 12
- Tryptophan metabolism: 10, 11
- Nicotinate and nicotinamide metabolism: 10, 15
- Porphyrin and chlorophyll metabolism: 10, 12
- Dipeptidases: 10, 2
- Pantothenate and coa biosynthesis: 9, 10
- Alanine, aspartate and glutamate metabolism: 9, 12
- Pyruvate metabolism: 9, 12
- Arginine biosynthesis: 9, 8
- N-glycan biosynthesis: 9, 19
- Oxidative phosphorylation: 9, 53
- Glutathione metabolism: 9, 18
- Growth: 9, 0
- Starch and sucrose metabolism: 8, 20
- Complex alcohol metabolism: 8, 10
- Transport [erm, n]: 8, 0
- Transport [vm, gm]: 8, 0
- Transport [vm, ce]: 8, 0
- Lysine metabolism: 7, 10
- Tyrosine metabolism: 7, 4
- Alternate carbon metabolism: 7, 3
- Vitamin b6 metabolism: 6, 2
- Glyoxylate and dicarboxylate metabolism: 6, 2
- Galactose metabolism: 6, 3
- Transport [c, gm]: 6, 0
- Phenylalanine metabolism: 5, 7
- Nitrogen metabolism: 5, 1
- Transport [p, m]: 5, 0
- Butanoate metabolism: 4, 5
- Ubiquinone and other terpenoid-quinone biosynthesis: 4, 2
- Phosphatidylinositol signaling system: 4, 1
- One carbon pool by folate: 4, 3
- Beta-alanine metabolism: 4, 3
- Fructose and mannose metabolism: 4, 3
- Transport [erm, er]: 4, 0
- Amino sugar and nucleotide sugar metabolism: 3, 3
- Sphingoglycolipid metabolism: 3, 6
- Transport [m, mm]: 3, 0
- Pentose and glucuronate interconversions: 3, 0
- Fatty acid degradation: 2, 1
- Sphingolipid metabolism: 2, 1
- C5-branched dibasic acid metabolism: 2, 0
- Taurine and hypotaurine metabolism: 2, 0
- Biotin metabolism: 1, 0
- Glycosylphosphatidylinositol (gpi)-anchor biosynthesis: 1, 1
- Propanoate metabolism: 1, 0
- Superoxide metabolism: 1, 1

Biomass reaction biomass pseudoreaction: 55.3 ATP + 55.3 H2O + lipid + protein + carbohydrate + RNA + DNA + cofactor + ion => 55.3 ADP + biomass + 55.3 H+ + 55.3 phosphate